Cardiolipin Biosynthesis CL(8:0/8:0/a-15:0/19:0) (SMP0288660)

Organism: Homo sapiens
Category: Metabolite Pathway / Metabolic

Reactions among these elements:
1. Dihydroxyacetone phosphate + NADH => Glycerol 3-phosphate + NAD; catalyst: Glycerol-3-phosphate dehydrogenase [NAD(+)], cytoplasmic (GPD1)
2. Octanoyl-CoA + Glycerol 3-phosphate => Coenzyme A + LysoPA(8:0/0:0); catalyst: Glycerol-3-phosphate acyltransferase (GPAM)
3. LysoPA(8:0/0:0) + Octanoyl-CoA => Coenzyme A + PA(8:0/8:0); catalyst: 1-Acyl-sn-glycerol-3-phosphate acyltransferase epsilon

Proteins:
Glycerol-3-phosphate dehydrogenase [NAD(+)], cytoplasmic (GPD1, P21695); 1-Acyl-sn-glycerol-3-phosphate acyltransferase epsilon (AGPAT5, Q9NUQ2); Phosphatidate cytidylyltransferase 2 (CDS2, O95674); CDP-diacylglycerol--glycerol-3-phosphate 3-phosphatidyltransferase, mitochondrial (PGS1, Q32NB8); Phosphatidylglycerophosphatase and protein-tyrosine phosphatase 1 (PTPMT1, Q8WUK0); Cardiolipin synthase (CRLS1, Q9UJA2); Glycerol-3-phosphate acyltransferase

Genes in the diagram:
GPAM

Metabolites:
Coenzyme A; Cytidine monophosphate; Cytidine triphosphate; Dihydroxyacetone phosphate; Glycerol 3-phosphate; Hydrogen Ion; LysoPA(8:0/0:0); NAD; NADH; Octanoyl-CoA; PA(8:0/8:0); PG(16:0/16:0); Phosphate; Pyrophosphate; Water

Summary:
Cardiolipin (CL) is an important component of the inner mitochondrial membrane where it constitutes about 20% of the total lipid composition. It is essential for the optimal function of numerous enzymes that are involved in mitochondrial energy metabolism (Wikipedia). Cardiolipin biosynthesis occurs mainly in the mitochondria, but there also exists an alternative synthesis route for CDP-diacylglycerol that takes place in the endoplasmic reticulum. This second route may supplement this pathway. All membrane-localized enzymes are coloured dark green in the image. First, dihydroxyacetone phosphate (or glycerone phosphate) from glycolysis is used by the cytosolic enzyme glycerol-3-phosphate dehydrogenase [NAD(+)] to synthesize sn-glycerol 3-phosphate. Second, the mitochondrial outer membrane enzyme glycerol-3-phosphate acyltransferase esterifies an acyl-group to the sn-1 position of sn-glycerol 3-phosphate to form 1-acyl-sn-glycerol 3-phosphate (lysophosphatidic acid or LPA). Third, the enzyme 1-acyl-sn-glycerol-3-phosphate acyltransferase converts LPA into phosphatidic acid (PA or 1,2-diacyl-sn-glycerol 3-phosphate) by esterifying an acyl-group to the sn-2 position of the glycerol backbone. PA is then transferred to the inner mitochondrial membrane to continue cardiolipin synthesis. Fourth, magnesium-dependent phosphatidate cytidylyltransferase catalyzes the conversion of PA into CDP-diacylglycerol. Fifth, CDP-diacylglycerol--glycerol-3-phosphate 3-phosphatidyltransferase synthesizes phosphatidylglycerophosphate (PGP). Sixth, phosphatidylglycerophosphatase and protein-tyrosine phosphatase dephosphorylates PGP to form phosphatidylglycerol (PG). Last, cardiolipin synthase catalyzes the synthesis of cardiolipin by transferring a phosphatidyl group from a second CDP-diacylglycerol to PG. It requires a divalent metal cation cofactor.

References:
PMID 16678169, PMID 21173190, PMID 22409430, PMID 16460752, PMID 24549054, PMID 7772607, PMID 14702039, PMID 17974005